Path2Models BMID000000141623: Pentose and glucuronate interconversions
Organism: Halorubrum lacusprofundi (strain ATCC 49239 / DSM 5036 / JCM 8891 / ACAM 34)
5 reactions and 7 genes.
The model assigns no subsystems; reactions are grouped by the KEGG pathway of their KEGG reaction, so a group may be only a fragment of its pathway. Arrows are two-way because the pipeline did not curate directions.

1. D-Xylonate hydro-lyase (MNXR8578_i), EC 4.2.1.5, 4.2.1.82
   2-dehydro-3-deoxy-D-arabinonate + H2O <-> D-xylonate  (intracellular)
   Genes: HLAC_RS11140 [Hlac_2242]

2. D-xylose:NAD+ 1-oxidoreductase (MNXR6868_i), EC 1.1.1.121, 1.1.1.175
   H(+) + NADH(2-) + D-xylono-1,5-lactone <-> D-xylose + NAD(+)  (intracellular)
   Genes: gfo6 [Hlac_2241]

3. D-xylose:NADP+ 1-oxidoreductase (MNXR6870_i), EC 1.1.1.179, 1.1.1.47, 1.3.1.20
   H(+) + D-xylono-1,5-lactone + NADPH <-> D-xylose + NADP(+)  (intracellular)
   Genes: gfo6 [Hlac_2241]

4. 2,5-dioxopentanoate:NADP+ 5-oxidoreductase (MNXR5727_i), EC 1.2.1.-, 1.2.1.26, 1.2.1.3
   H2O + NADP(+) + 2,5-dioxopentanoate <-> 2 H(+) + 2-oxoglutarate + NADPH  (intracellular)
   Genes: HLAC_RS05705 [Hlac_1152] or xacF [Hlac_2240] or HLAC_RS15000 [Hlac_3047]

5. D-mannonate hydro-lyase (MNXR3617_i), EC 4.2.1.8
   H2O + 2-dehydro-3-deoxy-D-gluconate <-> D-mannonate  (intracellular)
   Genes: HLAC_RS11125 [Hlac_2239] or MetaCyc_GIWW_2291_MONOMER